One subsystem of AGORA2 Cutibacterium acnes SK182, a genome-scale metabolic model of Cutibacterium acnes SK182, version 2.01: 72 reactions and 46 genes.

1. 2,3-Cyclic UMP 3-nucleotidohydrolase, EC 3.1.4.16
   2,3-cyclic UMP(1-) + H2O -> 3-UMP(2-) + H+  (cytosol)
   Genes: HMPREF9205_RS05205

2. 2,3-Cyclic CMP 3-nucleotidohydrolase, EC 3.1.4.16
   2,3-Cyclic CMP + H2O -> 3-cmp + H+  (cytosol)
   Genes: HMPREF9205_RS05205

3. 2,3-Cyclic AMP 3-nucleotidohydrolase, EC 3.1.4.16
   2,3-Cyclic AMP + H2O -> 3-AMP(2-) + H+  (cytosol)
   Genes: HMPREF9205_RS05205

4. 2,3-Cyclic GMP 3-nucleotidohydrolase, EC 3.1.4.16
   2,3-Cyclic GMP + H2O -> 3-GMP + H+  (cytosol)
   Genes: HMPREF9205_RS05205

5. Adenylate Kinase, EC 2.7.4.3
   AMP + ATP <-> 2 ADP  (cytosol)
   Genes: 679193.4.1192_17.peg

6. Adentylate Kinase (GTP), EC 2.7.4.10, 2.7.4.4
   AMP + GTP <-> ADP + GDP  (cytosol)
   Genes: 679193.4.1192_17.peg

7. Adenylate Cyclase, EC 4.6.1.1
   ATP -> 3,5-cyclic AMP(1-) + Diphosphate  (cytosol)
   Genes: HMPREF9205_RS00175 or HMPREF9205_RS00175

8. ADPribose Diphosphatase, EC 3.6.1.13
   ADPribose + H2O -> AMP + 2 H+ + alpha-D-Ribose 5-phosphate  (cytosol)
   Genes: HMPREF9205_RS06440 or WP_002516495.1

9. Adenylosuccinate Synthase, EC 6.3.4.4
   L-aspartate + GTP + IMP -> N6-(1,2-Dicarboxyethyl)-AMP + GDP + 2 H+ + phosphate  (cytosol)
   Genes: 679193.4.97.peg

10. 3, 5-Bisphosphate Nucleotidase, EC 3.1.3.7, 3.1.3.97
   H2O + adenosine 3,5-bismonophosphate(4-) -> AMP + phosphate  (cytosol)

11. ATPcytidine 5-Phosphotransferase, EC 2.7.1.213, 2.7.1.48
   ATP + Cytidine -> ADP + CMP + H+  (cytosol)
   Genes: WP_002515978.1

12. cytidine kinase (GTP), EC 2.7.1.213, 2.7.1.48
   Cytidine + GTP -> CMP + GDP + H+  (cytosol)
   Genes: WP_002515978.1

13. Cytidylate Kinase (CMP), EC 2.7.4.14, 2.7.4.25
   ATP + CMP <-> ADP + CDP  (cytosol)
   Genes: HMPREF9205_RS07135 or WP_002516760.1

14. adenylate kinase (CTP)
   AMP + CTP <-> ADP + CDP  (cytosol)
   Genes: 679193.4.1192_17.peg

15. Nucleoside-Diphosphate Kinase (ATP:CDP), EC 2.7.4.6
   ATP + CDP <-> ADP + CTP  (cytosol)
   Genes: HMPREF9205_RS08865 or WP_002515614.1

16. ribonucleoside-triphosphate reductase (CTP), EC 1.17.4.2
   CTP + Reduced thioredoxin -> dCTP + H2O + Oxidized thioredoxin  (cytosol)
   Genes: HMPREF9205_RS01960

17. adenylate kinase (dCTP)
   AMP + dCTP <-> ADP + dCDP  (cytosol)
   Genes: 679193.4.1192_17.peg

18. Cytidylate Kinase (dCMP), EC 2.7.4.13, 2.7.4.14, 2.7.4.25
   ATP + dCMP <-> ADP + dCDP  (cytosol)
   Genes: HMPREF9205_RS07135 or WP_002516760.1

19. Nucleoside-Diphosphate Kinase (ATP:dCDP), EC 2.7.4.6
   ATP + dCDP <-> ADP + dCTP  (cytosol)
   Genes: HMPREF9205_RS08865 or WP_002515614.1

20. Ribonucleoside-Diphosphate Reductase (CDP), EC 1.17.4.1
   CDP + Reduced thioredoxin -> dCDP + H2O + Oxidized thioredoxin  (cytosol)
   Genes: HMPREF9205_RS01880 or HMPREF9205_RS01875

21. Deoxyguanylate Kinase (dGMP:ATP), EC 2.7.4.12, 2.7.4.13, 2.7.4.8
   ATP + dGMP <-> ADP + dGDP  (cytosol)
   Genes: (WP_002516820.1 or HMPREF9205_RS07230) or (HMPREF9205_RS07230 or WP_002516820.1)

22. adenylate kinase (dGTP)
   AMP + dGTP <-> ADP + dGDP  (cytosol)
   Genes: 679193.4.1192_17.peg

23. Nucleoside-Diphosphate Kinase (ATP:dGDP), EC 2.7.4.6
   ATP + dGDP <-> ADP + dGTP  (cytosol)
   Genes: HMPREF9205_RS08865 or WP_002515614.1

24. Nucleoside triphosphate tripolyhydrolase, EC 3.1.5.1
   dGTP + H2O -> Deoxyguanosine + triphosphate(5-)  (cytosol)
   Genes: WP_002520457.1

25. adenylate kinase (Inorganic triphosphate), EC 2.7.4.3
   AMP + triphosphate(5-) <-> ADP + Diphosphate  (cytosol)
   Genes: WP_002515951.1 or HMPREF9205_RS05365

26. Deoxyuridine Kinase (ATP:Deoxyuridine), EC 2.7.1.145, 2.7.1.21
   ATP + Deoxyuridine -> ADP + dUMP + H+  (cytosol)
   Genes: HMPREF9205_RS07915 or WP_002518996.1

27. Thymidylate Synthase, EC 2.1.1.45
   dUMP + 5,10-Methylenetetrahydrofolate -> 7,8-Dihydrofolate + dTMP  (cytosol)
   Genes: 679193.4.1020_20.peg

28. DTMP Kinase, EC 2.7.4.12, 2.7.4.13, 2.7.4.9
   ATP + dTMP -> ADP + dTDP  (cytosol)
   Genes: HMPREF9205_RS00395 or WP_002517149.1

29. adenylate kinase (dTTP)
   AMP + dTTP <-> ADP + dTDP  (cytosol)
   Genes: 679193.4.1192_17.peg

30. Nucleoside-Diphosphate Kinase (ATP:dTDP), EC 2.7.4.6
   ATP + dTDP <-> ADP + dTTP  (cytosol)
   Genes: HMPREF9205_RS08865 or WP_002515614.1

31. ATP:dUMP Phosphotransferase, EC 3.2.1.18
   ATP + dUMP <-> ADP + dUDP  (cytosol)
   Genes: (HMPREF9205_RS07230 or WP_002516820.1) or WP_002517149.1

32. adenylate kinase (dUTP)
   AMP + dUTP <-> ADP + dUDP  (cytosol)
   Genes: 679193.4.1192_17.peg

33. Nucleoside-Diphosphate Kinase (ATP:dUDP), EC 2.7.4.6
   ATP + dUDP <-> ADP + dUTP  (cytosol)
   Genes: HMPREF9205_RS08865 or WP_002515614.1

34. Deoxyuridine Phosphorylase, EC 2.4.2.1, 2.4.2.2, 2.4.2.3, 2.4.2.4
   Deoxyuridine + phosphate <-> 2-Deoxy-D-ribose 1-phosphate + uracil  (cytosol)
   Genes: HMPREF9205_RS05840 or WP_002519602.1

35. IMP Dehydrogenase, EC 1.1.1.205
   H2O + IMP + NAD+ -> H+ + NADH + Xanthosine 5-phosphate  (cytosol)
   Genes: 679193.4.1119_19.peg

36. GMP Synthase, EC 6.3.5.2
   ATP + L-glutamine + H2O + Xanthosine 5-phosphate -> AMP + L-glutamate + GMP + 2 H+ + Diphosphate  (cytosol)
   Genes: 679193.4.1124_17.peg or 679193.4.274_17.peg

37. Guanylate Kinase (GMP:ATP), EC 2.7.4.8
   ATP + GMP <-> ADP + GDP  (cytosol)
   Genes: (HMPREF9205_RS07230 or WP_002516820.1) or (HMPREF9205_RS07230 or WP_002516820.1)

38. guanylate kinase (GMPdATP), EC 2.7.4.8
   dATP + GMP <-> dADP + GDP  (cytosol)
   Genes: WP_002516820.1 or HMPREF9205_RS07230

39. adenylate kinase (dATP)
   AMP + dATP <-> ADP + dADP  (cytosol)
   Genes: 679193.4.1192_17.peg

40. Nucleoside-Diphosphate Kinase (ATP:dADP), EC 2.7.4.6
   ATP + dADP <-> ADP + dATP  (cytosol)
   Genes: HMPREF9205_RS08865 or WP_002515614.1

41. ATP:AMP Phosphotransferase Ec:2.7.4.11
   ATP + dAMP(2-) <-> ADP + dADP  (cytosol)
   Genes: HMPREF9205_RS05365 or WP_002515951.1

42. 5-Nucleotidase (GMP), EC 3.1.3.5
   GMP + H2O -> Guanosine + phosphate  (cytosol)
   Genes: HMPREF9205_RS10375 or HMPREF9205_RS10370 or HMPREF9205_RS10365

43. Guanosine ribohydrolase, EC 3.2.2.1
   Guanosine + H2O -> Guanine + D-ribose  (cytosol)
   Genes: HMPREF9205_RS0110460 or WP_002519490.1

44. Guanosine Aminohydrolase, EC 3.5.4.15
   Guanosine + H2O + H+ <-> Ammonium + xanthosine  (cytosol)
   Genes: HMPREF9205_RS07550 or WP_002520514.1

45. Purine-Nucleoside Phosphorylase (Xanthosine), EC 2.4.2.-, 2.4.2.1
   phosphate + xanthosine <-> alpha-D-Ribose 1-phosphate + Xanthine  (cytosol)
   Genes: HMPREF9205_RS05840 or WP_002519602.1

46. Purine-Nucleoside Phosphorylase (Adenosine), EC 2.4.2.1
   Adenosine + phosphate <-> Adenine + alpha-D-Ribose 1-phosphate  (cytosol)
   Genes: HMPREF9205_RS05840 or WP_002519602.1

47. Xanthosine hydrolase, EC 3.2.2.8
   H2O + xanthosine -> D-ribose + Xanthine  (cytosol)
   Genes: WP_002519490.1 or HMPREF9205_RS0110460

48. 5-Nucleotidase (XMP), EC 3.1.3.5
   H2O + Xanthosine 5-phosphate -> phosphate + xanthosine  (cytosol)
   Genes: HMPREF9205_RS10365 or HMPREF9205_RS10370 or HMPREF9205_RS10375

49. Inosine hydrolase, EC 3.2.2.8
   H2O + Inosine -> Hypoxanthine + D-ribose  (cytosol)
   Genes: HMPREF9205_RS0110460 or WP_002519490.1

50. Nucleoside-Diphosphate Kinase (ATP:GDP), EC 2.7.4.6
   ATP + GDP <-> ADP + GTP  (cytosol)
   Genes: HMPREF9205_RS08865 or WP_002515614.1

51. Nucleoside-Diphosphate Kinase (ATP:DIDP), EC 2.7.4.6
   ATP + dIDP <-> ADP + dITP(4-)  (cytosol)
   Genes: WP_002515614.1

52. Nucleoside-Diphosphate Kinase (ATP:UDP), EC 2.7.4.6
   ATP + UDP <-> ADP + UTP  (cytosol)
   Genes: 679193.4.385_16.peg

53. CTP Synthase (NH3), EC 6.3.4.2
   ATP + Ammonium + UTP -> ADP + CTP + 2 H+ + phosphate  (cytosol)
   Genes: HMPREF9205_RS06435 or (WP_002516335.1 or HMPREF9205_RS02275)

54. UTPcytidine 5-phosphotransferase, EC 2.7.1.48
   Cytidine + UTP -> CMP + H+ + UDP  (cytosol)
   Genes: WP_002515978.1

55. ribonucleoside-triphosphate reductase (UTP), EC 1.17.4.2
   Reduced thioredoxin + UTP -> dUTP + H2O + Oxidized thioredoxin  (cytosol)
   Genes: HMPREF9205_RS01960

56. Uridine triphosphate:AMP phosphotransferase, EC 2.7.4.10
   AMP + UTP <-> ADP + UDP  (cytosol)
   Genes: 679193.4.1192_17.peg

57. ATP:nucleoside-phosphate phosphotransferase
   ATP + Nucleoside phosphate <-> ADP + Nucleoside diphosphate  (cytosol)
   Genes: HMPREF9205_RS07230 or WP_002516820.1

58. 5-Nucleotidase (dAMP), EC 3.1.3.5, 3.1.3.89
   dAMP(2-) + H2O -> 2-deoxyadenosine + phosphate  (cytosol)
   Genes: HMPREF9205_RS10365 or HMPREF9205_RS10370 or HMPREF9205_RS10375

59. Deoxyadenosine Deaminase, EC 3.5.4.4
   2-deoxyadenosine + H2O + H+ -> Deoxyinosine + Ammonium  (cytosol)
   Genes: HMPREF9205_RS06100 or WP_002519568.1

60. 5-Nucleotidase (AMP), EC 3.1.3.5
   AMP + H2O -> Adenosine + phosphate  (cytosol)
   Genes: HMPREF9205_RS10365 or HMPREF9205_RS10375 or HMPREF9205_RS10370

61. Adenosine Kinase, EC 2.7.1.20, 2.7.1.74
   Adenosine + ATP -> ADP + AMP + H+  (cytosol)
   Genes: WP_002519108.1 or HMPREF9205_RS09005

62. 5-Nucleotidase (dGMP), EC 3.1.3.5, 3.1.3.89
   dGMP + H2O -> Deoxyguanosine + phosphate  (cytosol)
   Genes: HMPREF9205_RS10365 or HMPREF9205_RS10375 or HMPREF9205_RS10370

63. Ribonucleoside-Diphosphate Reductase (ADP), EC 1.17.4.1
   ADP + Reduced thioredoxin -> dADP + H2O + Oxidized thioredoxin  (cytosol)
   Genes: HMPREF9205_RS01880 or HMPREF9205_RS01875

64. Ribonucleoside-Diphosphate Reductase (GDP), EC 1.17.4.1
   GDP + Reduced thioredoxin -> dGDP + H2O + Oxidized thioredoxin  (cytosol)
   Genes: HMPREF9205_RS01880 or HMPREF9205_RS01875

65. Ribonucleoside-Diphosphate Reductase (UDP), EC 1.17.4.1
   Reduced thioredoxin + UDP -> dUDP + H2O + Oxidized thioredoxin  (cytosol)
   Genes: HMPREF9205_RS01880 or HMPREF9205_RS01875

66. ribonucleoside-triphosphate reductase (ATP), EC 1.17.4.2
   ATP + Reduced thioredoxin -> dATP + H2O + Oxidized thioredoxin  (cytosol)
   Genes: HMPREF9205_RS01960

67. ribonucleoside-triphosphate reductase (GTP), EC 1.17.4.2
   GTP + Reduced thioredoxin -> dGTP + H2O + Oxidized thioredoxin  (cytosol)
   Genes: HMPREF9205_RS01960

68. Sulfate Adenylyltransferase, EC 2.7.7.4
   ATP + H+ + sulfate -> 5-adenylyl sulfate(2-) + Diphosphate  (cytosol)
   Genes: 679193.4.2030_4.peg or 679193.4.2032_11.peg

69. Thymidine Kinase (ATP:Thymidine), EC 2.7.1.145, 2.7.1.21
   ATP + Thymidine -> ADP + dTMP + H+  (cytosol)
   Genes: WP_002518996.1 or HMPREF9205_RS07915

70. UMP Kinase, EC 2.7.4.14, 2.7.4.22, 2.7.4.4
   ATP + UMP <-> ADP + UDP  (cytosol)
   Genes: (HMPREF9205_RS05365 or WP_002515951.1) or (HMPREF9205_RS07230 or WP_002516820.1)

71. ITPcytidine 5-phosphotransferase, EC 2.7.4.14
   Cytidine + ITP(3-) -> CMP + H+ + IDP(3-)  (cytosol)
   Genes: WP_002516760.1 or HMPREF9205_RS07135

72. Nucleoside-Diphosphate Kinase (ATP:IDP), EC 2.7.4.6
   ATP + IDP(3-) <-> ADP + ITP(3-)  (cytosol)
   Genes: HMPREF9205_RS08865 or WP_002515614.1

Subsystem: Nucleotide interconversion